Fatty Acid Degradation in Chlamydia trachomatis D/UW-3/CX
Subsystem of KBase model GCF_000008725.1, a genome-scale metabolic model of Chlamydia trachomatis D/UW-3/CX. It holds 3 reactions.
The model file names no subsystems; reactions are grouped by the subsystem or pathway that their identifiers have in BiGG, VMH, KEGG or MetaCyc, so a group may be only a fragment of its pathway.

1. Fatty acid oxidation (double bond on odd num. carbon), peroxisomal
   6 NADH + 7 Acetyl-CoA + 5 H2O2 + 7 H+ → 6 H2O + 6 NAD + 5 O2 + 6 CoA + Tetradecenoyl-CoA  (cytosol)

2. Fatty acid oxidation (double bond on odd num. carbon), peroxisomal
   8 NADH + 9 Acetyl-CoA + 7 H2O2 + 9 H+ → 8 H2O + 8 NAD + 7 O2 + 8 CoA + Octadecenoyl-CoA  (cytosol)

3. Acetyl-CoA:acetyl-CoA C-acetyltransferase, EC 2.3.1.9
   2 Acetyl-CoA → CoA + Acetoacetyl-CoA  (cytosol)